Glutamate metabolism in Escherichia coli 2848050
Subsystem of AGORA2 Escherichia coli 2848050, a genome-scale metabolic model of Escherichia coli 2848050, version 2.01. It holds 13 reactions and 31 genes.

1. D-Glutamate hydro-lyase (cyclizing) (GLUHL)
   D-Glutamate ⇌ 5-Oxo-D-proline + H2O  (cytosol)
   Genes: EC2848050_RS14665

2. glutamate racemase (GLUR), EC 5.1.1.3
   D-Glutamate ⇌ L-glutamate  (cytosol)
   Genes: 1116127.3.4325.peg

3. 4-aminobutyrate transaminase (ABTAr), EC 2.6.1.19
   4-Aminobutanoate + 2-Oxoglutarate ⇌ L-glutamate + Succinic semialdehyde  (cytosol)
   Genes: EC2848050_RS07540 or EC2848050_RS14960

4. L-Alanine Transaminase (ALATA_L), EC 2.6.1.2
   2-Oxoglutarate + L-alanine ⇌ L-glutamate + Pyruvate  (cytosol)
   Genes: 1116127.3.2449.peg

5. ATP:L-glutamate 1-phosphotransferase (G1PT)
   ATP + L-glutamate + H+ ⇌ ADP + L-Glutamyl 1-phosphate  (cytosol)
   Genes: WP_001394753.1 or EC2848050_RS16550

6. Glutamine Synthetase (GLNS), EC 6.3.1.2
   ATP + L-glutamate + Ammonium → ADP + L-glutamine + H+ + phosphate  (cytosol)
   Genes: 1116127.3.4209_18.peg

7. glutaminase (GLUN), EC 1.4.1.13, 1.4.7.1, 3.5.1.2, 3.5.1.38, 4.3.3.6, 6.3.4.2, 6.3.5.2, 6.3.5.4, 6.3.5.5
   L-glutamine + H2O → L-glutamate + Ammonium  (cytosol)
   Genes: 1116127.3.1680.peg or 1116127.3.525.peg

8. Glutamate Decarboxylase (GLUDC), EC 4.1.1.15
   L-glutamate + H+ → 4-Aminobutanoate + CO2  (cytosol)
   Genes: (EC2848050_RS19495 or WP_001716524.1_A or WP_001716524.1_B or EC2848050_RS19500 or EC2848050_RS08280 or WP_001498622.1 or WP_000358928.1 or EC2848050_RS08275) or (WP_001295380.1 or WP_000671170.1 or EC2848050_RS25775 or WP_000978647.1)

9. glutamate dehydrogenase (NADP) (GLUDy), EC 1.4.1.4
   L-glutamate + H2O + NADP+ ⇌ 2-Oxoglutarate + H+ + NADPH + Ammonium  (cytosol)
   Genes: 1116127.3.1914_8.peg

10. L-Glutamate:NADP+ oxidoreductase (transaminating) (GLUOX), EC 1.4.1.13
   2 L-glutamate + NADP+ ⇌ 2-Oxoglutarate + L-glutamine + H+ + NADPH  (cytosol)
   Genes: EC2848050_RS18180 and (EC2848050_RS14725 or EC2848050_RS18185)

11. glutamate synthase (NADH2) (GLUSx), EC 1.4.1.13
   2-Oxoglutarate + L-glutamine + H+ + NADH → 2 L-glutamate + NAD+  (cytosol)
   Genes: 1116127.3.2712_2.peg or 1116127.3.3205_2.peg or 1116127.3.3572_1.peg or 1116127.3.3573_2.peg

12. 1-pyrroline-5-carboxylate dehydrogenase (P5CD), EC 1.5.1.12
   1-Pyrroline-5-carboxylate + 2 H2O + NAD+ → L-glutamate + H+ + NADH  (cytosol)
   Genes: EC2848050_RS05550

13. 1-pyrroline-5-carboxylate dehydrogenase (PUTA3), EC 1.5.1.12
   L-Glutamate 5-semialdehyde + H2O + NAD+ → L-glutamate + 2 H+ + NADH  (cytosol)
   Genes: EC2848050_RS05550

Genes: EC2848050_RS07540, EC2848050_RS14960, 1116127.3.2449.peg, WP_001394753.1, EC2848050_RS16550, 1116127.3.4209_18.peg, EC2848050_RS19495, WP_001716524.1_A, WP_001716524.1_B, EC2848050_RS19500, EC2848050_RS08280, WP_001498622.1, WP_000358928.1, EC2848050_RS08275, WP_001295380.1, WP_000671170.1, EC2848050_RS25775, WP_000978647.1, 1116127.3.1914_8.peg, EC2848050_RS14665, 1116127.3.1680.peg, 1116127.3.525.peg, EC2848050_RS18180, EC2848050_RS14725, EC2848050_RS18185, 1116127.3.4325.peg, 1116127.3.2712_2.peg, 1116127.3.3205_2.peg, 1116127.3.3572_1.peg, 1116127.3.3573_2.peg, EC2848050_RS05550